Path2Models BMID000000140755: Arginine and proline metabolism
Organism: Treponema pallidum subsp. pertenue (strain Samoa D)
11 reactions and 8 genes.
The model assigns no subsystems; reactions are grouped by the KEGG pathway of their KEGG reaction, so a group may be only a fragment of its pathway. Arrows are two-way because the pipeline did not curate directions.

- 2 H(+) + (S)-1-pyrroline-5-carboxylate + NADPH ⇌ L-proline + NADP(+) in the intracellular. L-Proline:NADP+ 5-oxidoreductase (EC 1.5.1.2), encoded by TPESAMD_0797.
- H(+) + H(+) + NADPH + 1-pyrroline-3-hydroxy-5-carboxylate ⇌ NADP(+) + trans-4-hydroxy-L-proline zwitterion in the intracellular. trans-4-Hydroxy-L-proline:NADP+ 5-oxidoreductase (EC 1.5.1.12, 1.5.1.2), encoded by TPESAMD_0797.
- H(+) + H(+) + NADH(2-) + 1-pyrroline-3-hydroxy-5-carboxylate ⇌ NAD(+) + trans-4-hydroxy-L-proline zwitterion in the intracellular. trans-4-Hydroxy-L-proline:NAD+ 5-oxidoreductase (EC 1.5.1.12, 1.5.1.2), encoded by TPESAMD_0797.
- H(+) + FADH2 + 1-pyrroline-3-hydroxy-5-carboxylate ⇌ trans-4-hydroxy-L-proline zwitterion + FAD in the intracellular. trans-4-Hydroxy-L-proline:(acceptor) oxidoreductase (EC 1.5.-.-, 1.5.1.12, 1.5.99.8), encoded by TPESAMD_0797.
- H(+) + H(+) + NADH(2-) + (S)-1-pyrroline-5-carboxylate ⇌ L-proline + NAD(+) in the intracellular. L-Proline:NAD+ 5-oxidoreductase (EC 1.5.1.2, 1.5.99.8), encoded by TPESAMD_0797.
- H2O + NAD(+) + L-glutamate ⇌ H(+) + NADH(2-) + NH4(+) + 2-oxoglutarate in the intracellular. L-glutamate:NAD+ oxidoreductase (deaminating) (EC 1.4.1.2, 1.4.1.3, 1.4.1.4), encoded by TPESAMD_0735.
- H2O + NADP(+) + L-glutamate ⇌ H(+) + NH4(+) + 2-oxoglutarate + NADPH in the intracellular. L-Glutamate:NADP+ oxidoreductase (deaminating) (EC 1.4.1.13, 1.4.1.2, 1.4.1.3, 1.4.1.4), encoded by TPESAMD_0735.
- H(+) + AH2 + (S)-1-pyrroline-5-carboxylate ⇌ L-proline + an oxidized electron acceptor in the intracellular. L-proline:(acceptor) oxidoreductase (EC 1.5.99.8), encoded by TPESAMD_0797.
- H(+) + L-gamma-glutamyl phosphate(2-) + NADPH ⇌ L-glutamic 5-semialdehyde zwitterion + NADP(+) + phosphate in the intracellular. L-glutamate-5-semialdehyde:NADP+ 5-oxidoreductase (phosphorylating) (EC 1.2.1.41), encoded by TPESAMD_0350.
- pyruvate + glyoxylate ⇌ D-4-hydroxy-2-oxoglutarate in the intracellular. D-4-Hydroxy-2-oxoglutarate glyoxylate-lyase (EC 4.1.1.3, 4.1.2.14, 4.1.3.16), encoded by TPESAMD_0055 or TPESAMD_0056 or TPESAMD_0057 or TPESAMD_0568.
- ATP + L-glutamate ⇌ L-gamma-glutamyl phosphate(2-) + ADP in the intracellular. ATP:L-glutamate 5-phosphotransferase (EC 2.7.2.11), encoded by TPESAMD_0351.